A KEGG organism pathway
Organism: Zophobihabitans entericus (Prokaryotes > Bacteria > other Gammaproteobacteria > Zophobihabitans)
Projected from a reference pathway through KEGG orthologs, so not all of it need apply to this organism.

Reaction sequence 1:
1) Pyruvate => (S)-2-Acetolactate. (S)-2-Acetolactate + CO2 <=> 2 Pyruvate (R00226, EC 2.2.1.6). Catalysed by acetolactate synthase I/II/III large subunit: IPMB12_09610, ilvI (IPMB12_09750); acetolactate synthase I/III small subunit: ilvN (IPMB12_09755); acetolactate synthase II small subunit: ilvM (IPMB12_09615).
2) (S)-2-Acetolactate <=> 3-Hydroxy-3-methyl-2-oxobutanoic acid (R05071, EC 1.1.1.86). Catalysed by ketol-acid reductoisomerase: ilvC (IPMB12_08280).
3) 3-Hydroxy-3-methyl-2-oxobutanoic acid => (R)-2,3-Dihydroxy-3-methylbutanoate. (R)-2,3-Dihydroxy-3-methylbutanoate + NADP+ <=> 3-Hydroxy-3-methyl-2-oxobutanoic acid + NADPH + H+ (R04440, EC 1.1.1.86). Catalysed by ketol-acid reductoisomerase: ilvC.
* Alternative to steps 2-3: (S)-2-Acetolactate => (R)-2,3-Dihydroxy-3-methylbutanoate. (R)-2,3-Dihydroxy-3-methylbutanoate + NADP+ <=> (S)-2-Acetolactate + NADPH + H+ (R04439, EC 1.1.1.86). Catalysed by ketol-acid reductoisomerase: ilvC.
4) (R)-2,3-Dihydroxy-3-methylbutanoate => 3-Methyl-2-oxobutanoic acid. (R)-2,3-Dihydroxy-3-methylbutanoate <=> 3-Methyl-2-oxobutanoic acid + H2O (R04441, EC 4.2.1.9). Catalysed by dihydroxy-acid dehydratase: ilvD (IPMB12_09625).
5) 3-Methyl-2-oxobutanoic acid <=> L-Valine. L-Valine + 2-Oxoglutarate <=> 3-Methyl-2-oxobutanoic acid + L-Glutamate (R01214, EC 2.6.1.42). Catalysed by branched-chain amino acid aminotransferase: IPMB12_09620.
6) New starting compound: 2-Oxobutanoate => (S)-2-Aceto-2-hydroxybutanoate. Pyruvate + 2-Oxobutanoate <=> (S)-2-Aceto-2-hydroxybutanoate + CO2 (R08648, EC 2.2.1.6). Catalysed by acetolactate synthase I/II/III large subunit: IPMB12_09610, ilvI; acetolactate synthase I/III small subunit: ilvN; acetolactate synthase II small subunit: ilvM.
7) (S)-2-Aceto-2-hydroxybutanoate <=> (R)-3-Hydroxy-3-methyl-2-oxopentanoate (R05069, EC 1.1.1.86). Catalysed by ketol-acid reductoisomerase: ilvC.
8) (R)-3-Hydroxy-3-methyl-2-oxopentanoate => (R)-2,3-Dihydroxy-3-methylpentanoate. (R)-2,3-Dihydroxy-3-methylpentanoate + NADP+ <=> (R)-3-Hydroxy-3-methyl-2-oxopentanoate + NADPH + H+ (R05068, EC 1.1.1.86). Catalysed by ketol-acid reductoisomerase: ilvC.
9) (R)-2,3-Dihydroxy-3-methylpentanoate => (S)-3-Methyl-2-oxopentanoic acid. (R)-2,3-Dihydroxy-3-methylpentanoate <=> (S)-3-Methyl-2-oxopentanoic acid + H2O (R05070, EC 4.2.1.9). Catalysed by dihydroxy-acid dehydratase: ilvD.
10) (S)-3-Methyl-2-oxopentanoic acid <=> L-Isoleucine. L-Isoleucine + 2-Oxoglutarate <=> (S)-3-Methyl-2-oxopentanoic acid + L-Glutamate (R02199, EC 2.6.1.42). Catalysed by branched-chain amino acid aminotransferase: IPMB12_09620.

Reaction sequence 2:
1) Oxaloacetate + Acetyl-CoA => Citrate. Citrate + CoA <=> Acetyl-CoA + H2O + Oxaloacetate (R00351, EC 2.3.3.5). Catalysed by 2-methylcitrate synthase: IPMB12_07865.
2) Citrate => Isocitrate. Citrate <=> cis-Aconitate + H2O (R01325, EC 4.2.1.3). Catalysed by aconitate hydratase A / 2-methylisocitrate dehydratase: IPMB12_07855. Then: Isocitrate <=> cis-Aconitate + H2O (R01900, EC 4.2.1.3). Catalysed by aconitate hydratase A / 2-methylisocitrate dehydratase: IPMB12_07855. Alternatively: Citrate <=> Isocitrate (R01324, EC 4.2.1.3). Catalysed by aconitate hydratase A / 2-methylisocitrate dehydratase: IPMB12_07855.
3) Isocitrate => 2-Oxoglutarate. Isocitrate + NADP+ <=> Oxalosuccinate + NADPH + H+ (R01899, EC 1.1.1.42). Catalysed by isocitrate dehydrogenase: icd (IPMB12_07860). Then: Oxalosuccinate <=> 2-Oxoglutarate + CO2 (R00268, EC 1.1.1.42). Catalysed by isocitrate dehydrogenase: icd. Alternatively: Isocitrate + NADP+ <=> 2-Oxoglutarate + CO2 + NADPH + H+ (R00267, EC 1.1.1.42). Catalysed by isocitrate dehydrogenase: icd.

Reaction sequence 3:
1) L-Glutamate => N-Acetyl-L-glutamate. Acetyl-CoA + L-Glutamate <=> CoA + N-Acetyl-L-glutamate (R00259, EC 2.3.1.1). Catalysed by amino-acid N-acetyltransferase: argA (IPMB12_00560).
2) N-Acetyl-L-glutamate => N-Acetyl-L-glutamate 5-phosphate. ATP + N-Acetyl-L-glutamate <=> ADP + N-Acetyl-L-glutamate 5-phosphate (R02649, EC 2.7.2.8). Catalysed by acetylglutamate kinase: argB (IPMB12_05265).
3) N-Acetyl-L-glutamate 5-phosphate => N-Acetyl-L-glutamate 5-semialdehyde. N-Acetyl-L-glutamate 5-semialdehyde + Orthophosphate + NADP+ <=> N-Acetyl-L-glutamate 5-phosphate + NADPH + H+ (R03443, EC 1.2.1.38). Catalysed by N-acetyl-gamma-glutamyl-phosphate reductase: argC (IPMB12_05260).
4) N-Acetyl-L-glutamate 5-semialdehyde => N-Acetylornithine. N-Acetylornithine + 2-Oxoglutarate <=> N-Acetyl-L-glutamate 5-semialdehyde + L-Glutamate (R02283, EC 2.6.1.11). Catalysed by acetylornithine/N-succinyldiaminopimelate aminotransferase: IPMB12_01205.
5) N-Acetylornithine => L-Ornithine. N-Acetylornithine + H2O <=> Acetate + L-Ornithine (R00669, EC 3.5.1.16). Catalysed by acetylornithine deacetylase: argE (IPMB12_05255).

Reaction sequence 4:
1) 3-Methyl-2-oxobutanoic acid + Acetyl-CoA => alpha-Isopropylmalate. alpha-Isopropylmalate + CoA <=> Acetyl-CoA + 3-Methyl-2-oxobutanoic acid + H2O (R01213, EC 2.3.3.13). Catalysed by 2-isopropylmalate synthase: leuA (IPMB12_04065).
2) alpha-Isopropylmalate => (2R,3S)-3-Isopropylmalate. alpha-Isopropylmalate <=> 2-Isopropylmaleate + H2O (R03968, EC 4.2.1.33). Catalysed by 3-isopropylmalate/(R)-2-methylmalate dehydratase large subunit: leuC (IPMB12_04055); 3-isopropylmalate/(R)-2-methylmalate dehydratase small subunit: leuD (IPMB12_04050). Then: (2R,3S)-3-Isopropylmalate <=> 2-Isopropylmaleate + H2O (R04001, EC 4.2.1.33). Catalysed by 3-isopropylmalate/(R)-2-methylmalate dehydratase large subunit: leuC; 3-isopropylmalate/(R)-2-methylmalate dehydratase small subunit: leuD.
3) (2R,3S)-3-Isopropylmalate => 4-Methyl-2-oxopentanoate. (2R,3S)-3-Isopropylmalate + NAD+ <=> (2S)-2-Isopropyl-3-oxosuccinate + NADH + H+ (R04426, EC 1.1.1.85). Catalysed by 3-isopropylmalate dehydrogenase: leuB (IPMB12_04060). Then: 4-Methyl-2-oxopentanoate + CO2 <=> (2S)-2-Isopropyl-3-oxosuccinate (R01652). Non-enzymatic.

Reaction sequence 5:
1) Pyruvate + Thiamin diphosphate => 2-(alpha-Hydroxyethyl)thiamine diphosphate. Pyruvate + Thiamin diphosphate <=> 2-(alpha-Hydroxyethyl)thiamine diphosphate + CO2 (R00014, EC 1.2.4.1, 2.2.1.6). Catalysed by pyruvate dehydrogenase E1 component: aceE (IPMB12_08775); acetolactate synthase I/II/III large subunit: IPMB12_09610, ilvI; acetolactate synthase I/III small subunit: ilvN; acetolactate synthase II small subunit: ilvM.
2) 2-(alpha-Hydroxyethyl)thiamine diphosphate + Enzyme N6-(lipoyl)lysine <=> [Dihydrolipoyllysine-residue acetyltransferase] S-acetyldihydrolipoyllysine + Thiamin diphosphate (R03270, EC 1.2.4.1). Catalysed by pyruvate dehydrogenase E1 component: aceE.
3) [Dihydrolipoyllysine-residue acetyltransferase] S-acetyldihydrolipoyllysine => Acetyl-CoA + Enzyme N6-(dihydrolipoyl)lysine. Acetyl-CoA + Enzyme N6-(dihydrolipoyl)lysine <=> CoA + [Dihydrolipoyllysine-residue acetyltransferase] S-acetyldihydrolipoyllysine (R02569, EC 2.3.1.12). Catalysed by pyruvate dehydrogenase E2 component (dihydrolipoyllysine-residue acetyltransferase): IPMB12_02070, aceF (IPMB12_08780).
* Alternative to steps 1-3: Pyruvate => Acetyl-CoA. Pyruvate + CoA + NAD+ <=> Acetyl-CoA + CO2 + NADH + H+ (R00209, EC 1.2.1.104). Catalysed by pyruvate dehydrogenase E1 component: aceE; dihydrolipoyl dehydrogenase: lpdA (IPMB12_02075), lpdA (IPMB12_08785); pyruvate dehydrogenase E2 component (dihydrolipoyllysine-residue acetyltransferase): IPMB12_02070, aceF. Alternatively: 2 Reduced ferredoxin + Acetyl-CoA + CO2 + 2 H+ <=> 2 Oxidized ferredoxin + Pyruvate + CoA (R01196, EC 1.2.7.1). Catalysed by pyruvate-ferredoxin/flavodoxin oxidoreductase: nifJ (IPMB12_10005). Alternatively: Pyruvate + CoA + Oxidized flavodoxin <=> Acetyl-CoA + CO2 + Reduced flavodoxin (R10866, EC 1.2.8.1). Catalysed by pyruvate-ferredoxin/flavodoxin oxidoreductase: nifJ.
4) Enzyme N6-(dihydrolipoyl)lysine => Enzyme N6-(lipoyl)lysine. Enzyme N6-(dihydrolipoyl)lysine + NAD+ <=> Enzyme N6-(lipoyl)lysine + NADH + H+ (R07618, EC 1.8.1.4). Catalysed by dihydrolipoyl dehydrogenase: lpdA.

Reaction sequence 6 (genes listed for only part of it):
1) Pyruvate => (R)-2-Methylmalate. Reaction R07399. No gene is listed for this step.
2) (R)-2-Methylmalate => 2-Methylmaleate. (R)-2-Methylmalate <=> 2-Methylmaleate + H2O (R03896, EC 4.2.1.35). Catalysed by 3-isopropylmalate/(R)-2-methylmalate dehydratase large subunit: leuC; 3-isopropylmalate/(R)-2-methylmalate dehydratase small subunit: leuD.
3) 2-Methylmaleate => D-erythro-3-Methylmalate. 2-Methylmaleate + H2O <=> D-erythro-3-Methylmalate (R03898, EC 4.2.1.35). Catalysed by 3-isopropylmalate/(R)-2-methylmalate dehydratase large subunit: leuC; 3-isopropylmalate/(R)-2-methylmalate dehydratase small subunit: leuD.
4) D-erythro-3-Methylmalate => 2-Oxobutanoate. 2-Oxobutanoate + CO2 + NADH + H+ <=> D-erythro-3-Methylmalate + NAD+ (R00994, EC 1.1.1.85). Catalysed by 3-isopropylmalate dehydrogenase: leuB.

Further reactions:
* L-Aspartate => 4-Phospho-L-aspartate. ATP + L-Aspartate <=> ADP + 4-Phospho-L-aspartate (R00480, EC 2.7.2.4). Catalysed by aspartate kinase: lysC (IPMB12_00115).
* 4-Phospho-L-aspartate => L-Aspartate 4-semialdehyde. L-Aspartate 4-semialdehyde + Orthophosphate + NADP+ <=> 4-Phospho-L-aspartate + NADPH + H+ (R02291, EC 1.2.1.11). Catalysed by aspartate-semialdehyde dehydrogenase: asd (IPMB12_02600).
* 2-Oxoglutarate <=> L-Glutamate. L-Alanine + 2-Oxoglutarate <=> Pyruvate + L-Glutamate (R00258, EC 2.6.1.2). Catalysed by alanine-synthesizing transaminase: IPMB12_11375.
* Links 2-Oxoglutarate + L-Phenylalanine and L-Glutamate + Phenylpyruvate. L-Phenylalanine + 2-Oxoglutarate <=> Phenylpyruvate + L-Glutamate (R00694, EC 2.6.1.1). Catalysed by aspartate aminotransferase: IPMB12_01070.
* Links 2-Oxoglutarate + L-Tyrosine and L-Glutamate + 3-(4-Hydroxyphenyl)pyruvate. L-Tyrosine + 2-Oxoglutarate <=> 3-(4-Hydroxyphenyl)pyruvate + L-Glutamate (R00734, EC 2.6.1.1). Catalysed by aspartate aminotransferase: IPMB12_01070.
* 2-Oxoglutarate => Succinyl-CoA. 2-Oxoglutarate + CoA + NAD+ <=> Succinyl-CoA + CO2 + NADH + H+ (R08549, EC 1.2.1.105). Catalysed by dihydrolipoyl dehydrogenase: lpdA.
* 2-Oxoadipate => Glutaryl-CoA. 2-Oxoadipate + CoA + NAD+ <=> Glutaryl-CoA + CO2 + NADH + H+ (R01933, EC 1.2.1.-). Catalysed by dihydrolipoyl dehydrogenase: lpdA.
* 2-Oxoadipate <=> L-2-Aminoadipate. L-2-Aminoadipate + 2-Oxoglutarate <=> 2-Oxoadipate + L-Glutamate (R01939, EC 2.6.1.39). Catalysed by 2-aminoadipate transaminase: IPMB12_07510.
* 3-Methyl-2-oxobutanoic acid => 2-Methylpropanoyl-CoA. 3-Methyl-2-oxobutanoic acid + CoA + NAD+ <=> 2-Methylpropanoyl-CoA + CO2 + NADH + H+ (R01210, EC 1.2.1.25). Catalysed by dihydrolipoyl dehydrogenase: lpdA.
* 2-Oxobutanoate <=> (S)-2-Aminobutanoate. (S)-2-Aminobutanoate + 2-Oxoglutarate <=> 2-Oxobutanoate + L-Glutamate (R10991, EC 2.6.1.42). Catalysed by branched-chain amino acid aminotransferase: IPMB12_09620.
* (S)-3-Methyl-2-oxopentanoic acid => (S)-2-Methylbutanoyl-CoA. (S)-3-Methyl-2-oxopentanoic acid + CoA + NAD+ <=> (S)-2-Methylbutanoyl-CoA + CO2 + NADH + H+ (R03171, EC 1.2.1.25). Catalysed by dihydrolipoyl dehydrogenase: lpdA.
* Oxaloacetate <=> L-Aspartate. L-Aspartate + 2-Oxoglutarate <=> Oxaloacetate + L-Glutamate (R00355, EC 2.6.1.1). Catalysed by aspartate aminotransferase: IPMB12_01070.
* alpha-Isopropylmalate => (2R,3S)-3-Isopropylmalate. (2R,3S)-3-Isopropylmalate <=> alpha-Isopropylmalate (R10170, EC 4.2.1.33). Catalysed by 3-isopropylmalate/(R)-2-methylmalate dehydratase large subunit: leuC; 3-isopropylmalate/(R)-2-methylmalate dehydratase small subunit: leuD.
* (2R,3S)-3-Isopropylmalate => 4-Methyl-2-oxopentanoate. (2R,3S)-3-Isopropylmalate + NAD+ <=> 4-Methyl-2-oxopentanoate + CO2 + NADH + H+ (R10052, EC 1.1.1.85). Catalysed by 3-isopropylmalate dehydrogenase: leuB.
* 4-Methyl-2-oxopentanoate <=> L-Leucine. L-Leucine + 2-Oxoglutarate <=> 4-Methyl-2-oxopentanoate + L-Glutamate (R01090, EC 2.6.1.42). Catalysed by branched-chain amino acid aminotransferase: IPMB12_09620.
* 4-Methyl-2-oxopentanoate => 3-Methylbutanoyl-CoA. 4-Methyl-2-oxopentanoate + CoA + NAD+ <=> 3-Methylbutanoyl-CoA + CO2 + NADH + H+ (R01651, EC 1.2.1.25). Catalysed by dihydrolipoyl dehydrogenase: lpdA.
* L-Alanine <=> Pyruvate. L-Alanine + Glyoxylate <=> Pyruvate + Glycine (R00369, EC 2.6.1.-). Catalysed by 2-aminoadipate transaminase: IPMB12_07510.
* 2-(2'-Methylthio)ethylmalic acid <=> 3-(2'-Methylthio)ethylmalic acid (R08620, EC 4.2.1.170). Catalysed by 3-isopropylmalate/(R)-2-methylmalate dehydratase large subunit: leuC.
* Links 2-Oxo-5-methylthiopentanoic acid and Homomethionine. 2-Oxo-5-methylthiopentanoic acid + L-Amino acid <=> Homomethionine + 2-Oxo acid (R08622, EC 2.6.1.-). Catalysed by branched-chain amino acid aminotransferase: IPMB12_09620.
* 2-(3'-Methylthio)propylmalic acid <=> 3-(3'-Methylthio)propylmalic acid (R08624, EC 4.2.1.170). Catalysed by 3-isopropylmalate/(R)-2-methylmalate dehydratase large subunit: leuC.
* Links 2-Oxo-6-methylthiohexanoic acid and Dihomomethionine. 2-Oxo-6-methylthiohexanoic acid + L-Amino acid <=> Dihomomethionine + 2-Oxo acid (R08626, EC 2.6.1.-). Catalysed by branched-chain amino acid aminotransferase: IPMB12_09620.
* 2-(4'-Methylthio)butylmalic acid <=> 3-(4'-Methylthio)butylmalic acid (R08628, EC 4.2.1.170). Catalysed by 3-isopropylmalate/(R)-2-methylmalate dehydratase large subunit: leuC.
* 2-(5'-Methylthio)pentylmalic acid <=> 3-(5'-Methylthio)pentylmalic acid (R08634, EC 4.2.1.170). Catalysed by 3-isopropylmalate/(R)-2-methylmalate dehydratase large subunit: leuC.
* 2-(6'-Methylthio)hexylmalic acid <=> 3-(6'-Methylthio)hexylmalic acid (R08641, EC 4.2.1.170). Catalysed by 3-isopropylmalate/(R)-2-methylmalate dehydratase large subunit: leuC.
* 2-(7'-Methylthio)heptylmalic acid <=> 3-(7'-Methylthio)heptylmalic acid (R08645, EC 4.2.1.170). Catalysed by 3-isopropylmalate/(R)-2-methylmalate dehydratase large subunit: leuC.

Name of this pathway: 2-Oxocarboxylic acid metabolism - Zophobihabitans entericus
KEGG pathway orb01210
Class: Pathway map

2-Oxocarboxylic acids, also called 2-oxo acids and alpha-keto acids, are the most elementary set of metabolites that includes pyruvate (2-oxopropanoate), 2-oxobutanoate, oxaloacetate (2-oxosuccinate) and 2-oxoglutarate. This diagram illustrates the architecture of chain extension and modification reaction modules for 2-oxocarboxylic acids. The chain extension module RM001 is a tricarboxylic pathway where acetyl-CoA derived carbon is used to extend the chain length by one. The chain modification modules RM002 (including RM032) and RM033, together with a reductive amination step (RC00006 or RC00036), generate basic and branched-chain amino acids, respectively. The modification module RM030 is used in the biosynthesis of glucosinolates, a class of plant secondary metabolites, for conversion to oxime followed by addition of thio-glucose moiety. Furthermore, the chain extension from 2-oxoadipate to 2-oxosuberate is followed by coenzyme B biosynthesis in methonogenic archaea.

Modules complete in this genome:
* Valine/isoleucine biosynthesis, pyruvate => valine / 2-oxobutanoate => isoleucine (M00019)
* Ornithine biosynthesis, glutamate => ornithine (M00028)
* Citrate cycle, first carbon oxidation, oxaloacetate => 2-oxoglutarate (M00010)
* Leucine biosynthesis, 2-oxoisovalerate => 2-oxoisocaproate (M00432)
* Pyruvate oxidation, pyruvate => acetyl-CoA (M00307)
